NAD metabolism in Clostridium butyricum E4 str BoNT E BL5262
Subsystem of AGORA2 Clostridium butyricum E4 str BoNT E BL5262, a genome-scale metabolic model of Clostridium butyricum E4 str BoNT E BL5262, version 2.01. It holds 15 reactions and 15 genes.

1. L-aspartate oxidase (ASPO1), EC 1.4.3.16
   L-aspartate + H2O + O2 -> Hydrogen peroxide + Ammonium + Oxaloacetate  (cytosol)
   Genes: g.2662.peg.516

2. L-aspartate oxidase (ASPO6), EC 1.4.3.16
   L-aspartate + O2 -> Hydrogen peroxide + H+ + Iminoaspartate  (cytosol)
   Genes: 632245.3.1546.peg

3. quinolinate synthase (QULNS), EC 4.1.99.-
   Dihydroxyacetone phosphate + Iminoaspartate -> 2 H2O + phosphate + quinolinate(2-)  (cytosol)
   Genes: 632245.3.1545.peg

4. Nicotinate-Nucleotide Diphosphorylase (Carboxylating) (NNDPR), EC 2.4.2.19
   2 H+ + 5-Phospho-alpha-D-ribose 1-diphosphate + quinolinate(2-) -> CO2 + Nicotinate D-ribonucleotide + Diphosphate  (cytosol)
   Genes: 632245.3.1547.peg

5. Nicotinate-Nucleotide Adenylyltransferase (NNATr), EC 2.7.7.1, 2.7.7.18
   ATP + H+ + Nicotinate D-ribonucleotide -> Deamino-NAD+ + Diphosphate  (cytosol)
   Genes: 632245.3.1130.peg

6. NAD synthase (nh3) (NADS1), EC 6.3.1.5, 6.3.5.1
   ATP + Deamino-NAD+ + Ammonium -> AMP + H+ + NAD+ + Diphosphate  (cytosol)
   Genes: 632245.3.3354.peg

7. NAD Synthase (Glutamine-Hydrolysing) (NADS2), EC 6.3.5.1
   ATP + Deamino-NAD+ + L-glutamine + H2O -> AMP + L-glutamate + H+ + NAD+ + Diphosphate  (cytosol)
   Genes: g.2662.peg.2049

8. Nicotinate-nucleotide dimethylbenzimidazole phosphoribosyltransferase (NNDMBRT), EC 2.4.2.21
   5,6-Dimethylbenzimidazole + Nicotinate D-ribonucleotide -> N1-(5-Phospho-alpha-D-ribosyl)-5,6-dimethylbenzimidazole + H+ + Nicotinate  (cytosol)
   Genes: g.2662.peg.3808

9. NAPRTase (NAPRT), EC 2.4.2.11
   H+ + Nicotinate + 5-Phospho-alpha-D-ribose 1-diphosphate -> Nicotinate D-ribonucleotide + Diphosphate  (cytosol)
   Genes: g.2662.peg.578

10. Nicotinate D-Ribonucleotide Phosphohydrolase (NT5C), EC 3.1.3.-, 3.1.3.5
   H2O + Nicotinate D-ribonucleotide -> Nicotinate D-ribonucleoside + phosphate  (cytosol)
   Genes: g.2662.peg.3391

11. nucleotide phosphatase (NP1_r), EC 2.4.2.1
   H+ + Nicotinate + alpha-D-Ribose 1-phosphate <-> Nicotinate D-ribonucleoside + phosphate  (cytosol)
   Genes: g.2662.peg.117 or g.2662.peg.428 or g.2662.peg.886

12. NAD Kinase (NADK), EC 2.7.1.23
   ATP + NAD+ -> ADP + H+ + NADP+  (cytosol)
   Genes: g.2662.peg.1241

13. NAD kinase (dTTP) (NADK2), EC 2.7.1.23
   dTTP + NAD+ -> dTDP + H+ + NADP+  (cytosol)
   Genes: g.2662.peg.1241

14. Purine-Nucleoside Phosphorylase (PNP), EC 2.4.2.-, 2.4.2.1
   phosphate + N-Ribosylnicotinamide <-> H+ + Nicotinamide + alpha-D-Ribose 1-phosphate  (cytosol)
   Genes: g.2662.peg.117 or g.2662.peg.428 or g.2662.peg.886

15. nicotinamidase (NNAM), EC 3.5.1.19
   H2O + Nicotinamide -> Nicotinate + Ammonium  (cytosol)
   Genes: g.2662.peg.1358

Genes: g.2662.peg.516, 632245.3.1546.peg, g.2662.peg.1241, 632245.3.3354.peg, g.2662.peg.2049, g.2662.peg.578, g.2662.peg.1358, 632245.3.1130.peg, g.2662.peg.3808, 632245.3.1547.peg, g.2662.peg.117, g.2662.peg.428, g.2662.peg.886, g.2662.peg.3391, 632245.3.1545.peg